Energy Metabolism in Treponema vincentii F0403
Subsystem of EMBL GEMs Treponema vincentii F0403, a genome-scale metabolic model of Treponema vincentii F0403. It holds 5 reactions and 5 genes.
The model file names no subsystems; reactions are grouped by the subsystem or pathway that their identifiers have in BiGG, VMH, KEGG or MetaCyc, so a group may be only a fragment of its pathway.

- 2 Fe3+ [extracellular space] + Ubiquinol [cytosol] -> 2 Fe2+ [extracellular space] + 2 H+ [extracellular space] + Ubiquinone [cytosol]. Quinon:iron(III) oxidoreductase, no gene assigned.
- 2 Flavodoxin reduced + H+ + Nicotinamide adenine dinucleotide - reduced + 2 Nicotinamide adenine dinucleotide phosphate <-> 2 Flavodoxin semi oxidized + Nicotinamide adenine dinucleotide + 2 Nicotinamide adenine dinucleotide phosphate - reduced in the cytosol. Flavodoxin : nadp reductase, no gene assigned.
- Flavin adenine dinucleotide reduced + 2 Nicotinamide adenine dinucleotide + Ferredoxin (reduced form 4:2) <-> Flavin adenine dinucleotide oxidized + 2 Nicotinamide adenine dinucleotide - reduced + Ferredoxin (oxidized form 4:2) in the cytosol. NAD:FAD oxidoreductase, encoded by acrA [WP_016518421_1] and acrB [WP_016518422_1].
- Nicotinamide adenine dinucleotide - reduced + 2 Rubredoxin oxidized -> H+ + Nicotinamide adenine dinucleotide + 2 Rubredoxin reduced in the cytosol. Rubredoxin oxidoreductase, encoded by HMPREF1222_RS01750 [WP_016517951_1] and rd [WP_016518219_1].
- 4 H+ + O2 + 4 Rubredoxin reduced -> 2 H2O + 4 Rubredoxin oxidized in the cytosol. Rubredoxin oxygen reductase, encoded by HMPREF1222_RS01105 [WP_016517851_1] and rd [WP_016518219_1].

Genes: acrA, acrB, HMPREF1222_RS01750, rd, HMPREF1222_RS01105